One subsystem of filtered-Reactions.tbl (DriesClose/Validation-PaRMMoSaHN), a genome-scale metabolic model of an organism or community that the file does not name: 3 reactions and 12 genes.

reaction | equation | compartment | EC | gene rule | PMID
ATP phosphohydrolase (protein-secreting) | H2O + ATP → H+ + ADP + Phosphate | cytosol | 7.1.2.2, 3.6.3.14 | ((KMAKEL_06600 or KMAKEL_11590) and (KMAKEL_06610 or KMAKEL_09005 or KMAKEL_11580)) or KMAKEL_03635 or KMAKEL_05075 or KMAKEL_10605 or KMAKEL_11385 or KMAKEL_14280 or KMAKEL_17835 or KMAKEL_19670 | -
F(1)-ATPase | ADP [cytosol] + Phosphate [cytosol] + 4 H+ [extracellular space] → 3 H+ [cytosol] + H2O [cytosol] + ATP [cytosol] | several | 7.1.2.2, 3.6.3.14 | (KMAKEL_06600 or KMAKEL_11590) and (KMAKEL_06610 or KMAKEL_09005 or KMAKEL_11580) | -
ATP synthase (three protons for one ATP) | 2 H+ [cytosol] + H2O [cytosol] + ATP [cytosol] → ADP [cytosol] + Phosphate [cytosol] + 3 H+ [extracellular space] | several | 7.1.2.2, 3.6.3.14 | (KMAKEL_06600 or KMAKEL_11590) and (KMAKEL_06610 or KMAKEL_09005 or KMAKEL_11580) | -

Genes: KMAKEL_06600, KMAKEL_11590, KMAKEL_06610, KMAKEL_09005, KMAKEL_11580, KMAKEL_03635, KMAKEL_05075, KMAKEL_10605, KMAKEL_11385, KMAKEL_14280, KMAKEL_17835, KMAKEL_19670

Subsystem: ATP biosynthesis